Skeletal Muscle ['T1(81365)'] (ACabbia/tissueModels-distance): NAD Metabolism
Organism: an organism or community that the file does not name
11 reactions and 10 genes.
The model file names no subsystems; reactions are grouped by the subsystem or pathway that their identifiers have in BiGG, VMH, KEGG or MetaCyc, so a group may be only a fragment of its pathway.

reaction | equation | compartment | EC | gene rule | PMID
NAD nucleosidase,extracellular | H2O + NAD(1-) -> ADP-D-ribose(2-) + H+ + nicotinamide | extracellular space | 3.2.2.5, 3.2.2.6, 3.5.1.- | HGNC:1667 | -
NADP nucleosidase,extracellular | H2O + NADP(3-) -> ADP-D-ribose 2'-phosphate(4-) + H+ + nicotinamide | extracellular space | 3.2.2.6 | HGNC:1667 | -
purine-nucleoside phosphorylase | phosphate + N-ribosylnicotinamide <-> H+ + nicotinamide + alpha-D-ribose 1-phosphate(2-) | cytoplasm | 2.4.2, 2.4.2.1 | HGNC:7892 | -
NMN synthetase | H+ + nicotinamide + 5-O-phosphonato-alpha-D-ribofuranosyl diphosphate(5-) -> NMN(-) + diphosphate(3-) | cytoplasm | 2.4.2.12 | HGNC:30092 | -
Nicotinamide-D-ribonucleotide amidohydrolase Nicotinate and nicotinamide metabolism EC:3.5.1.42 | H2O + NMN(-) <-> ammonium + nicotinate D-ribonucleotide(2-) | cytoplasm | - | - | -
Nicotinate D-ribonucleotide phosphohydrolase | H2O + nicotinate D-ribonucleotide(2-) -> D-ribosylnicotinate + phosphate | cytoplasm | 3.1.3.-, 3.1.3.5 | HGNC:17144 or HGNC:17818 or HGNC:17820 or HGNC:8021 or HGNC:8022 | -
Nicotinate D-ribonucleotide synthase (ATP) | ATP(4-) + D-ribosylnicotinate -> ADP(3-) + H+ + nicotinate D-ribonucleotide(2-) | cytoplasm | 2.7.1.173 | - | -
Deamino-NAD+ nucleotidohydrolase Nicotinate and nicotinamide metabolism EC:3.6.1.9 | deamido-NAD(+) + H2O <-> AMP(2-) + 2 H+ + nicotinate D-ribonucleotide(2-) | cytoplasm | - | - | -
Nicotinamide N-methyltransferase | S-adenosyl-L-methionine + nicotinamide -> 1-methylnicotinamide + S-adenosyl-L-homocysteine | cytoplasm | 2.1.1.1 | HGNC:7861 | -
nucleotide phosphatase | H+ + nicotinic acid + alpha-D-ribose 1-phosphate(2-) -> D-ribosylnicotinate + phosphate | cytoplasm | 2.4.2.1 | HGNC:7892 | -
NAD(P) transhydrogenase | H+ [cytoplasm] + NADH(2-) [mitochondrion] + NADP(3-) [mitochondrion] -> H+ [mitochondrion] + NAD(1-) [mitochondrion] + NADPH(4-) [mitochondrion] | several | 1.6.1.2, 1.6.1.5 | HGNC:7863 | -

Genes: HGNC:1667, HGNC:30092, HGNC:7861, HGNC:7892, HGNC:17144, HGNC:17818, HGNC:17820, HGNC:8021, HGNC:8022, HGNC:7863